Membrane bioenergetics in Rhizobium leguminosarum OV483
Subsystem of EMBL GEMs Rhizobium leguminosarum OV483, a genome-scale metabolic model of Rhizobium leguminosarum OV483. It holds 3 reactions and 1 gene.
The model file names no subsystems; reactions are grouped by the subsystem or pathway that their identifiers have in BiGG, VMH, KEGG or MetaCyc, so a group may be only a fragment of its pathway.

- FMN + H+ + NADPH -> NADP+ + Flavin mononucleotide reduced in the cytosol. FMN reductase  NADPH dependent, no gene assigned.
- 2 H+ [cytosol] + 0.5 O2 [cytosol] + Menaquinol 7 [cytosol] -> H2O [cytosol] + 2 H+ [extracellular space] + Menaquinone 7 [cytosol]. Menaquinol oxidase  71 protons, no gene assigned.
- H+ + NADH + Menaquinone 7 -> NAD+ + Menaquinol 7 in the cytosol. NADH dehydrogenase  Menaquinone 7  no proton, encoded by WP_037066179.1.